28132.5 (emmamglass/PATHGENN): Methane metabolism
Organism: Prevotella melaninogenica
5 reactions and 5 genes.
The model file names no subsystems; reactions are grouped by the subsystem or pathway that their identifiers have in BiGG, VMH, KEGG or MetaCyc, so a group may be only a fragment of its pathway.
The model names genes by KEGG entries, such as apra:G3A50_03980. These are probably homologs, not this organism's own genes.

reaction | equation | compartment | EC | gene rule | PMID
RXN-2962 | S-(Hydroxymethyl)glutathione + NAD <-> S-Formylglutathione + NADH + H+ | cytosol | 1.-.-.-, 1.1.1.284 | apra:G3A50_03980 | -
Fructose-Bisphosphate Aldolase, Putative | Glycerone-phosphate + Glyceraldehyde3-phosphate <-> D-fructose-1,6-bisphosphate | cytosol | 4.1.2.13 | pfus:ADJ77_04515 | -
Fructose-1,6-Bisphosphatase, Putative / D-Fructose-1,6-Bisphosphate 1-Phosphohydrolase, Putative / Fbpase, Putative | D-fructose-1,6-bisphosphate + H2O <-> Phosphate + D-fructose-6-phosphate | cytosol | 3.1.3.11 | pmz:HMPREF0659_A6511 | -
Phosphofructokinase | ATP + D-fructose-6-phosphate <-> ADP + H+ + D-fructose-1,6-bisphosphate | cytosol | 2.7.1.11 | pmz:HMPREF0659_A6485 | -
5,10-methylenetetrahydromethanopterin:glycine hydroxymethyltransferase | H4MPT + L-Serine <-> 5,10-Methylenetetrahydromethanopterin + H2O + Glycine | cytosol | 2.1.2.-, 2.1.2.1 | pmz:HMPREF0659_A5624 | -